One subsystem of GCA_036503815.1 (dienerlab/2026_strain_course), a genome-scale metabolic model of an organism or community that the file does not name: 4 reactions and 10 genes.

- ATP + CoA + Ferulate => PPi + H+ + AMP + Feruloyl-CoA in the cytosol. Ferulate:CoA ligase (AMP-forming) (EC 6.2.1.34), encoded by AP027764_1_2073 or AP027764_1_2174.
- ATP + CoA + (E)-Cinnamate => PPi + H+ + AMP + Cinnamoyl-CoA in the cytosol. trans-Cinnamate:CoA ligase (AMP-forming) (EC 6.2.1.-, 6.2.1.12), encoded by AP027764_1_3781.
- H2O + NAD + Vanillin => 2 H+ + NADH + Vanillate in the cytosol. vanillin:NAD oxidoreductase (EC 1.2.1.67), encoded by AP027764_1_1132 or AP027764_1_131 or AP027764_1_2346 or AP027764_1_2454 or AP027764_1_2478 or AP027764_1_2542 or AP027764_1_3505.
- H2O + NAD + Protocatechualdehyde <=> H+ + NADH + Protocatechuate in the cytosol. Vanillin: NAD oxidoreductase (34dhbald) (EC 1.2.1.67), encoded by AP027764_1_1132 or AP027764_1_131 or AP027764_1_2346 or AP027764_1_2454 or AP027764_1_2478 or AP027764_1_2542 or AP027764_1_3505.

Subsystem: 4-coumarate degradation (aerobic)